blankName (saracardoso/Metabolic_Models): Omega-6 fatty acid metabolism
Organism: Homo sapiens
39 reactions and 38 genes.

reaction | equation | compartment | EC | gene rule | PMID
MAR02368 | H+ + linoleoyl-CoA + NADPH + O2 -> gamma-linolenoyl-CoA + 2 H2O + NADP+ | cytosol | 1.14.19.3 | FADS2 or FADS1 or FADS3 | -
MAR02371 | gamma-linolenoyl-CoA + H+ + malonyl-CoA -> 3-oxo-dihomo-gamma-linolenoyl-CoA + CO2 + CoA | cytosol | 2.3.1.199 | ELOVL5 or ELOVL1 or ELOVL4 or ELOVL3 or ELOVL7 or ELOVL6 or ELOVL2 | 10970790, 10970790
MAR02374 | 3-oxo-dihomo-gamma-linolenoyl-CoA + H+ + NADPH -> 3(S)-hydroxy-dihomo-gamma-linolenoyl-CoA + NADP+ | cytosol | - | - | -
MAR02376 | 3(S)-hydroxy-dihomo-gamma-linolenoyl-CoA -> H2O + trans-2-cis,cis,cis-8,11,14-eicosatetraenoyl-CoA | cytosol | - | - | -
MAR02378 | H+ + NADPH + trans-2-cis,cis,cis-8,11,14-eicosatetraenoyl-CoA -> dihomo-gamma-linolenoyl-CoA + NADP+ | cytosol | 1.3.1.93 | TECR or TECRL | 10970790, 10970790
MAR02380 | dihomo-gamma-linolenoyl-CoA + H+ + NADPH + O2 -> arachidonyl-CoA + 2 H2O + NADP+ | cytosol | 1.14.19.- | FADS2 or FADS1 or FADS3 | -
MAR02383 | arachidonyl-CoA + H+ + malonyl-CoA -> 3-oxo-docosa-7,10,13,16-all-cis-tetraenoyl-CoA + CO2 + CoA | cytosol | 2.3.1.199 | ELOVL5 or ELOVL1 or ELOVL4 or ELOVL3 or ELOVL7 or ELOVL6 or ELOVL2 | 10970790, 10970790
MAR02387 | 3-oxo-docosa-7,10,13,16-all-cis-tetraenoyl-CoA + H+ + NADPH -> 3(S)-hydroxy-docosa-7,10,13,16-all-cis-tetraenoyl-CoA + NADP+ | cytosol | 1.1.1.330 | HSD17B12 | 10970790, 10970790
MAR02389 | 3(S)-hydroxy-docosa-7,10,13,16-all-cis-tetraenoyl-CoA -> (2E,7Z,10Z,13Z,16Z)-docosapentaenoyl-CoA + H2O | cytosol | 4.2.1.134 | HACD3 or HIGD2A or HACD1 or HACD4 or HACD2 | 10970790, 10970790
MAR02391 | (2E,7Z,10Z,13Z,16Z)-docosapentaenoyl-CoA + H+ + NADPH -> (7Z,10Z,13Z,16Z)-docosatetraenoyl-CoA + NADP+ | cytosol | - | - | -
MAR02393 | (7Z,10Z,13Z,16Z)-docosatetraenoyl-CoA + H+ + NADPH + O2 -> (4Z,7Z,10Z,13Z,16Z)-docosapentaenoyl-CoA + 2 H2O + NADP+ | cytosol | - | - | -
MAR02395 | (7Z,10Z,13Z,16Z)-docosatetraenoyl-CoA + H+ + malonyl-CoA -> 3-oxo-tetracosa-9,12,15,18-all-cis-tetraenoyl-CoA + CO2 + CoA | cytosol | 2.3.1.199 | ELOVL5 or ELOVL1 or ELOVL4 or ELOVL3 or ELOVL7 or ELOVL6 or ELOVL2 | -
MAR02397 | 3-oxo-tetracosa-9,12,15,18-all-cis-tetraenoyl-CoA + H+ + NADPH -> 3(S)-hydroxy-tetracosa-12,15,18,21-all-cis-tetraenoyl-CoA + NADP+ | cytosol | 1.1.1.330 | HSD17B12 | 10970790, 10970790
MAR02399 | 3(S)-hydroxy-tetracosa-12,15,18,21-all-cis-tetraenoyl-CoA -> 2-trans-9,12,15,18-all-cis-tetracosapentaenoyl-CoA + H2O | cytosol | 4.2.1.134 | HACD3 or HIGD2A or HACD1 or HACD4 or HACD2 | 10970790, 10970790
MAR02401 | 2-trans-9,12,15,18-all-cis-tetracosapentaenoyl-CoA + H+ + NADPH -> (9Z,12Z,15Z,18Z)-tetracosatetraenoyl-CoA + NADP+ | cytosol | 1.3.1.93 | TECR or TECRL | 10970790, 10970790
MAR02403 | (9Z,12Z,15Z,18Z)-tetracosatetraenoyl-CoA + H+ + NADPH + O2 -> (6Z,9Z,12Z,15Z,18Z)-tetracosapentaenoyl-CoA + 2 H2O + NADP+ | cytosol | - | - | -
MAR02415 | dihomo-gamma-linolenoyl-CoA + H+ + malonyl-CoA -> 3-oxo-docosa-cis,cis,cis-10,13,16-trienoyl-CoA + CO2 + CoA | cytosol | 2.3.1.199 | ELOVL5 or ELOVL1 or ELOVL4 or ELOVL3 or ELOVL7 or ELOVL6 or ELOVL2 | 10970790, 10970790
MAR02417 | 3-oxo-docosa-cis,cis,cis-10,13,16-trienoyl-CoA + H+ + NADPH -> 3(S)-hydroxy-10,13,16-all-cis-docosatrienoyl-CoA + NADP+ | cytosol | 1.1.1.330 | HSD17B12 | 10970790, 10970790
MAR02419 | 3(S)-hydroxy-10,13,16-all-cis-docosatrienoyl-CoA -> H2O + trans,cis,cis,cis-2,10,13,16-docosatetraenoyl-CoA | cytosol | 4.2.1.134 | HACD3 or HIGD2A or HACD1 or HACD4 or HACD2 | 10970790, 10970790
MAR02421 | H+ + NADPH + trans,cis,cis,cis-2,10,13,16-docosatetraenoyl-CoA -> 10,13,16-docosatrienoyl-CoA + NADP+ | cytosol | 1.3.1.93 | TECR or TECRL | 10970790, 10970790
MAR02408 | (6Z,9Z,12Z,15Z,18Z)-tetracosapentaenoyl-CoA + O2 -> H2O2 + trans-2-all-cis-6,9,12,15,18-tetracosahexaenoyl-CoA | peroxisome | 1.3.3.6 | ACOX3 or ACOX1 | 11734209, 11734209
MAR02409 | H2O + trans-2-all-cis-6,9,12,15,18-tetracosahexaenoyl-CoA -> 3(S)-hydroxy-tetracosa-6,9,12,15,18-all-cis-pentaenoyl-CoA | peroxisome | 4.2.1.17 | HADHA and EHHADH and ECI1 and ECI2 | 11734209, 11734209
MAR02410 | 3(S)-hydroxy-tetracosa-6,9,12,15,18-all-cis-pentaenoyl-CoA + NAD+ -> 3-oxo-all-cis-6,9,12,15,18-tetracosapentaenoyl-CoA + H+ + NADH | peroxisome | 1.1.1.35, 1.1.1.211 | ACAA1 and EHHADH and HSD17B4 | 11734209, 11734209
MAR02411 | 3-oxo-all-cis-6,9,12,15,18-tetracosapentaenoyl-CoA + CoA -> (4Z,7Z,10Z,13Z,16Z)-docosapentaenoyl-CoA + acetyl-CoA | peroxisome | 2.3.1.16 | ACAA1 and MYO5B | 11734209, 11734209
MAR02423 | H+ + linoleoyl-CoA + malonyl-CoA -> 3-oxoeicosa-cis,cis-11,14-dienoyl-CoA + CO2 + CoA | cytosol | 2.3.1.199 | ELOVL5 or ELOVL1 or ELOVL4 or ELOVL3 or ELOVL7 or ELOVL6 or ELOVL2 | 10970790, 10970790
MAR02426 | 3-oxoeicosa-cis,cis-11,14-dienoyl-CoA + H+ + NADPH -> (3S)-hydroxy-eicosa-cis,cis-11,14-dienoyl-CoA + NADP+ | cytosol | 1.1.1.330 | HSD17B12 | 10970790, 10970790
MAR02428 | (3S)-hydroxy-eicosa-cis,cis-11,14-dienoyl-CoA -> H2O + trans,cis,cis-2,11,14-eicosatrienoyl-CoA | cytosol | 4.2.1.134 | HACD3 or HIGD2A or HACD1 or HACD4 or HACD2 | 10970790, 10970790
MAR02430 | H+ + NADPH + trans,cis,cis-2,11,14-eicosatrienoyl-CoA -> (11Z,14Z)-eicosadienoyl-CoA + NADP+ | cytosol | 1.3.1.93 | TECR or TECRL | 10970790, 10970790
MAR02433 | (11Z,14Z)-eicosadienoyl-CoA + H+ + malonyl-CoA -> 3-oxodocasa-cis,cis-13,16-dienoyl-CoA + CO2 + CoA | cytosol | 2.3.1.199 | ELOVL5 or ELOVL1 or ELOVL4 or ELOVL3 or ELOVL7 or ELOVL6 or ELOVL2 | 10970790, 10970790
MAR02434 | 3-oxodocasa-cis,cis-13,16-dienoyl-CoA + H+ + NADPH -> (3S)-hydroxy-docasa-cis,cis-13,16-dienoyl-CoA + NADP+ | cytosol | 1.1.1.330 | HSD17B12 | 10970790, 10970790
MAR02435 | (3S)-hydroxy-docasa-cis,cis-13,16-dienoyl-CoA -> H2O + trans,cis,cis-2,13,16-docasatrienoyl-CoA | cytosol | 4.2.1.134 | HACD3 or HIGD2A or HACD1 or HACD4 or HACD2 | 10970790, 10970790
MAR02436 | H+ + NADPH + trans,cis,cis-2,13,16-docasatrienoyl-CoA -> (13Z,16Z)-docosadienoyl-CoA + NADP+ | cytosol | 1.3.1.93 | TECR or TECRL | 10970790, 10970790
MAR03452 | FAD + gamma-linolenoyl-CoA -> (2E,6Z,9Z,12Z)-octadecatetraenoyl-CoA + FADH2 | mitochondria | 1.3.8.7, 1.3.8.8, 1.3.8.9, 1.3.99.- | ACADVL or ACADL or ACADM or ACAD9 | 10407780, 7775433
MAR03453 | (2E,6Z,9Z,12Z)-octadecatetraenoyl-CoA + H2O -> 3(S)-hydroxy-(6Z,9Z,12Z)-octadecatrienoyl-CoA | mitochondria | 4.2.1.17 | HADHA and EHHADH and ECHS1 | 10407780, 7775433
MAR03454 | 3(S)-hydroxy-(6Z,9Z,12Z)-octadecatrienoyl-CoA + NAD+ <-> 3-oxo-(6Z,9Z,12Z)-octadecatrienoyl-CoA + H+ + NADH | mitochondria | 1.1.1.35, 1.1.1.211 | HSD17B10 and HADHA and HADH | 10407780, 7775433
MAR03455 | (4Z,7Z,10Z)-hexadecatrienoyl-CoA + acetyl-CoA <-> 3-oxo-(6Z,9Z,12Z)-octadecatrienoyl-CoA + CoA | mitochondria | 2.3.1.16, 1.1.1.211 | HADHA and HADHB and ACAA2 | 10407780, 7775433
MAR03456 | (4Z,7Z,10Z)-hexadecatrienoyl-CoA + O2 -> (2E,4Z,7Z,10Z)-hexadecatetraenoyl-CoA + H2O2 | mitochondria | 1.3.8.7, 1.3.8.8, 1.3.8.9, 1.3.99.- | ACADVL or ACADL or ACADM or ACAD9 | 10407780, 7775433
MAR03457 | (2E,4Z,7Z,10Z)-hexadecatetraenoyl-CoA + H+ + NADPH <-> (3Z,7Z,10Z)-hexadecatrienoyl-CoA + NADP+ | mitochondria | 1.3.1.34 | DECR1 or DECR2 | 10407780, 7775433
MAR03458 | (3Z,7Z,10Z)-hexadecatrienoyl-CoA -> trans,cis,cis-2,7,10-hexadecatrienoyl-CoA | mitochondria | 5.3.3.8 | ECI1 or ECI2 | 10407780, 7775433

Genes: FADS2, FADS1, FADS3, ELOVL5, ELOVL1, ELOVL4, ELOVL3, ELOVL7, ELOVL6, ELOVL2, TECR, TECRL, HSD17B12, HACD3, HIGD2A, HACD1, HACD4, HACD2, ACOX3, ACOX1, HADHA, EHHADH, ECI1, ECI2, ACAA1, HSD17B4, MYO5B, ACADVL, ACADL, ACADM, ACAD9, ECHS1, HSD17B10, HADH, HADHB, ACAA2, DECR1, DECR2